# Nitrogen metabolism - Curtobacterium sp. 458
KEGG pathway curb00910
Organism: Curtobacterium sp. 458 (Prokaryotes > Bacteria > Actinomycetota > Curtobacterium)
Derived from the reference map by orthology, which does not show that the pathway is active here.
Only part of this genome's gene assignments is listed here.
Class: Metabolism > Energy metabolism

The biological process of the nitrogen cycle is a complex interplay among different microorganisms catalyzing different reactions, where nitrogen is found in various oxidation states ranging from +5 in nitrate to -3 in ammonia. The core nitrogen cycle involves four reduction pathways and two oxidation pathways. Nitrogen fixation is the process of reducing atmospheric molecular nitrogen to ammonia, a biologically useful reduced form incorporated into amino acids and other vital compounds. The ability of fixing atmospheric nitrogen by the nitrogenase enzyme complex is present in restricted prokaryotes (diazotrophs). The other reduction pathways are assimilatory nitrate reduction and dissimilatory nitrate reduction both for conversion to ammonia, and denitrification. Denitrification is a respiration in which nitrate or nitrite is reduced as a terminal electron acceptor under low oxygen or anoxic conditions, producing gaseous nitrogen compounds (N2, NO and N2O) to the atmosphere. The two oxidation pathways are nitrification and anaerobic ammonium oxidation (anammox). Nitrification is the oxidation of ammonia (NH3) with oxygen into nitrite followed by the oxidation of nitrite into nitrate. The first step is performed by ammonia-oxidizing microorganisms (e.g., Nitrosomonas and Nitrosococcus) and the second step by nitrite-oxidizing microorganisms (e.g., Nitrobacter). Anammox is a biochemical process of oxidizing ammonium (NH4+) into dinitrogen gas (N2) using nitrite as an electron acceptor. It occurs in the anammoxosome, a membrane bound compartment inside the cytoplasm, of anammox bacteria (e.g., Planctomycetes).

## Reactions
Ammonia => L-Glutamine. ATP + L-Glutamate + Ammonia <=> ADP + Orthophosphate + L-Glutamine (R00253, EC 6.3.1.2). Catalysed by glutamine synthetase: glnA (QPJ90_14670), glnA (QPJ90_14695).
